Cardiolipin Biosynthesis CL(18:2(9Z,12Z)/18:2(9Z,11Z)/20:4(5Z,8Z,11Z,14Z)/16:1(9Z)) (SMP0295396, PW301039)

Organism: Mus musculus
Category: Metabolite Pathway / Metabolic
Propagated by homology from PW219291

Summary:
Cardiolipin (CL) is an important component of the inner mitochondrial membrane where it constitutes about 20% of the total lipid composition. It is essential for the optimal function of numerous enzymes that are involved in mitochondrial energy metabolism (Wikipedia). Cardiolipin biosynthesis occurs mainly in the mitochondria, but there also exists an alternative synthesis route for CDP-diacylglycerol that takes place in the endoplasmic reticulum. This second route may supplement this pathway. All membrane-localized enzymes are coloured dark green in the image. First, dihydroxyacetone phosphate (or glycerone phosphate) from glycolysis is used by the cytosolic enzyme glycerol-3-phosphate dehydrogenase [NAD(+)] to synthesize sn-glycerol 3-phosphate. Second, the mitochondrial outer membrane enzyme glycerol-3-phosphate acyltransferase esterifies an acyl-group to the sn-1 position of sn-glycerol 3-phosphate to form 1-acyl-sn-glycerol 3-phosphate (lysophosphatidic acid or LPA). Third, the enzyme 1-acyl-sn-glycerol-3-phosphate acyltransferase converts LPA into phosphatidic acid (PA or 1,2-diacyl-sn-glycerol 3-phosphate) by esterifying an acyl-group to the sn-2 position of the glycerol backbone. PA is then transferred to the inner mitochondrial membrane to continue cardiolipin synthesis. Fourth, magnesium-dependent phosphatidate cytidylyltransferase catalyzes the conversion of PA into CDP-diacylglycerol. Fifth, CDP-diacylglycerol--glycerol-3-phosphate 3-phosphatidyltransferase synthesizes phosphatidylglycerophosphate (PGP). Sixth, phosphatidylglycerophosphatase and protein-tyrosine phosphatase dephosphorylates PGP to form phosphatidylglycerol (PG). Last, cardiolipin synthase catalyzes the synthesis of cardiolipin by transferring a phosphatidyl group from a second CDP-diacylglycerol to PG. It requires a divalent metal cation cofactor.

Proteins:
Glycerol-3-phosphate dehydrogenase [NAD(+)], cytoplasmic (Gpd1, P13707); Glycerol-3-phosphate dehydrogenase [NAD(+)], cytoplasmic (Gpd1, Q5DTS5); 1-Acyl-sn-glycerol-3-phosphate acyltransferase epsilon (Agpat5, Q9D1E8); 1-acyl-sn-glycerol-3-phosphate acyltransferase epsilon (Agpat5, Q8CGN6); Phosphatidate cytidylyltransferase 2 (Cds2, Q99L43); Phosphatidate cytidylyltransferase 2 (Cds2, Q6NSU1); CDP-diacylglycerol--glycerol-3-phosphate 3-phosphatidyltransferase, mitochondrial (Pgs1, Q8BHF7); CDP-diacylglycerol--glycerol-3-phosphate 3-phosphatidyltransferase, mitochondrial (Pgs1, Q8R4R7); Phosphatidylglycerophosphatase and protein-tyrosine phosphatase 1 (Ptpmt1, Q66GT5); Phosphatidylglycerophosphatase and protein-tyrosine phosphatase 1 (Ptpmt1, Q9D622); Glycerol-3-phosphate acyltransferase; Cardiolipin synthase

Genes in the diagram:
Gpam, Crls1

Metabolites:
(9Z,11Z)-Octadecadienoyl-CoA; CDP-DG(20:4(5Z,8Z,11Z,14Z)/16:1(9Z)); Coenzyme A; Cytidine monophosphate; Cytidine triphosphate; Dihydroxyacetone phosphate; Glycerol 3-phosphate; Hydrogen Ion; Linoleoyl-CoA; LysoPA(18:2(9Z,12Z)/0:0); NAD; NADH; PG(16:0/16:0); Phosphate; Pyrophosphate; Water

Reactions among these elements:
1. Dihydroxyacetone phosphate + NADH => Glycerol 3-phosphate + NAD; enzyme: Glycerol-3-phosphate dehydrogenase [NAD(+)], cytoplasmic (Gpd1)
2. Linoleoyl-CoA + Glycerol 3-phosphate => Coenzyme A + LysoPA(18:2(9Z,12Z)/0:0); enzyme: Glycerol-3-phosphate acyltransferase (Gpam), glycerol-3-phosphate acyltransferase

References:
PMID 3027100, PMID 3755721, PMID 3015943, PMID 1721057, PMID 16682971, PMID 16141072